2032625.0 (lanl/friendlyNets): Transport (part 1 of 2)
Organism: Halomonas salipaludis
147 reactions and 304 genes.
The model file names no subsystems; reactions are grouped by the subsystem or pathway that their identifiers have in BiGG, VMH, KEGG or MetaCyc, so a group may be only a fragment of its pathway.

1. Transport of dicarboxylates, extracellular (rxn05561_c0), EC 2.A.56.-.-
   H+ [extracellular space] + Fumarate [extracellular space] ⇌ Fumarate [cytosol] + H+ [cytosol]
   Genes: WP_176475724.1 or WP_095619439.1 or WP_095623642.1 or WP_095619958.1 or WP_095619512.1 or WP_095619908.1 or WP_095619917.1 or WP_095620003.1 or WP_095620010.1 or WP_095623463.1 or WP_095619427.1 or WP_095619523.1 or WP_229358972.1 or WP_095622603.1 or WP_095619902.1 or WP_095619978.1 or WP_095623322.1 or WP_095623092.1 or WP_095620048.1 or WP_095622463.1 or WP_095622208.1 or WP_095623048.1 or WP_095621600.1

2. nitrite transport in via proton symport, reversible (rxn05625_c0)
   Nitrite [extracellular space] + H+ [extracellular space] ⇌ Nitrite [cytosol] + H+ [cytosol]
   Genes: WP_095622996.1

3. Nitrate reductase (Menaquinol-8) (periplasm) (rxn09003_c0)
   Nitrate [cytosol] + 2 H+ [cytosol] + Menaquinol 8 [cytosol] ⇌ H2O [cytosol] + 2 H+ [extracellular space] + Nitrite [cytosol] + Menaquinone 8 [cytosol]
   Genes: WP_095623026.1 or WP_229359185.1 or WP_095623030.1

4. Nitrate reductase cytochrome-c type (2 protons translocated) (rxn14427_c0)
   Cytochrome-C-red [cytosol] + 3 H+ [extracellular space] + Nitrate [cytosol] ⇌ Cytochrome-C-ox [cytosol] + H2O [cytosol] + Nitrite [cytosol]
   Genes: WP_095623031.1 or WP_095623026.1 or WP_229359185.1 or WP_095623030.1 or WP_095622682.1 or WP_095622681.1 or WP_095622683.1

5. hydrogenase (ubiquinone-8: 2 protons) (periplasm) (rxn08734_c0), EC 1.18.99.1
   H2 [cytosol] + Ubiquinone-8 [cytosol] + 2 H+ [cytosol] → Ubiquinol-8 [cytosol] + 2 H+ [extracellular space]
   Genes: WP_095623058.1 and WP_095619365.1

6. Transport of succinate, extracellular (rxn05654_c0), EC 2.A.56.-.-
   Succinate [extracellular space] + H+ [extracellular space] ⇌ Succinate [cytosol] + H+ [cytosol]
   Genes: WP_176475724.1 or WP_095619439.1 or WP_095623642.1 or WP_095619958.1 or WP_095619512.1 or WP_095619908.1 or WP_095619917.1 or WP_095620003.1 or WP_095620010.1 or WP_095623463.1 or WP_095619427.1 or WP_095619523.1 or WP_229358972.1 or WP_095622603.1 or WP_095619902.1 or WP_095619978.1 or WP_095623322.1 or WP_095623092.1 or WP_095620048.1 or WP_095622463.1 or WP_095622208.1 or WP_095623048.1 or WP_095621600.1

7. L-methionine R-oxide transport via ABC system (rxn05614_c0)
   L-methionine R-oxide [extracellular space] + H2O [cytosol] + ATP [cytosol] → L-methionine R-oxide [cytosol] + ADP [cytosol] + Phosphate [cytosol] + H+ [cytosol]
   Genes: WP_095619007.1 and WP_229358948.1

8. Lead (Pb+2) ABC transporter (rxn10344_c0)
   Pb [cytosol] + H2O [cytosol] + ATP [cytosol] → Pb [extracellular space] + ADP [cytosol] + Phosphate [cytosol] + H+ [cytosol]
   Genes: WP_095619971.1 or WP_095622745.1 or WP_095621373.1 or WP_095620454.1 or WP_095621355.1 or WP_095621083.1 or WP_095622758.1 or WP_095622784.1 or WP_176475862.1 or WP_095622762.1 or WP_095622790.1 or WP_217987688.1

9. D-xylose transport via ABC system (rxn05167_c0)
   Xylose [extracellular space] + H2O [cytosol] + ATP [cytosol] → Xylose [cytosol] + ADP [cytosol] + Phosphate [cytosol] + H+ [cytosol]
   Genes: WP_095621182.1 or WP_095621183.1 or WP_095621184.1

10. D-xylose transport in via proton symport (rxn05671_c0)
   H+ [extracellular space] + Xylose [extracellular space] ⇌ H+ [cytosol] + Xylose [cytosol]
   Genes: WP_095623496.1

11. arsenobetaine transport in via proton symport (rxn05505_c0)
   ARSENOBETAINE [extracellular space] + H+ [extracellular space] ⇌ ARSENOBETAINE [cytosol] + H+ [cytosol]
   Genes: WP_095623335.1 or WP_095622399.1 or WP_095621857.1

12. oligopeptide-transporting ATPase (rxn05542_c0), EC 3.6.3.23, 3.A.1.5.-
   L-alanylglycine [extracellular space] + H2O [cytosol] + ATP [cytosol] → L-alanylglycine [cytosol] + ADP [cytosol] + Phosphate [cytosol] + H+ [cytosol]
   Genes: WP_095620102.1 or WP_229359133.1

13. Dipeptide transport via ABC system (ala-thr) (rxn05545_c0), EC 3.A.1.5.-
   ala-L-Thr-L [extracellular space] + H2O [cytosol] + ATP [cytosol] → ala-L-Thr-L [cytosol] + ADP [cytosol] + Phosphate [cytosol] + H+ [cytosol]
   Genes: WP_095620102.1 or WP_229359133.1

14. phosphate ABC transporter permease protein (rxn11268_c0)
   PPi [cytosol] + H+ [cytosol] → PPi [extracellular space] + H+ [extracellular space]
   Genes: WP_095621510.1

15. Dipeptide transport via ABC system (ala-glu) (rxn05541_c0), EC 3.A.1.5.-
   ala-L-glu-L [extracellular space] + H2O [cytosol] + ATP [cytosol] → ala-L-glu-L [cytosol] + ADP [cytosol] + Phosphate [cytosol] + H+ [cytosol]
   Genes: WP_095620102.1 or WP_229359133.1

16. salicin transport via PEP:Pyr PTS (rxn05647_c0)
   Salicin [extracellular space] + Phosphoenolpyruvate [cytosol] ⇌ Salicin-6P [cytosol] + Pyruvate [cytosol]
   Genes: WP_095619857.1 or WP_095619755.1

17. D-glucosamine transport via PEP:Pyr PTS (rxn05569_c0)
   GLUM [extracellular space] + Phosphoenolpyruvate [cytosol] ⇌ D-Glucosamine phosphate [cytosol] + Pyruvate [cytosol]
   Genes: WP_095619857.1 or WP_095619755.1

18. D-fructose transport via PEP:Pyr PTS (rxn05560_c0)
   D-Fructose [extracellular space] + Phosphoenolpyruvate [cytosol] ⇌ D-fructose-1-phosphate [cytosol] + Pyruvate [cytosol]
   Genes: WP_095619857.1 or WP_095619755.1 or WP_095619855.1 or WP_095619855.1 or WP_095619857.1

19. mannitol transport via PEP:Pyr PTS (rxn05617_c0)
   D-Mannitol [extracellular space] + Phosphoenolpyruvate [cytosol] ⇌ D-mannitol-1-phosphate [cytosol] + Pyruvate [cytosol]
   Genes: WP_095619857.1 or WP_095619755.1

20. maltose transport via PEP:Pyr PTS (rxn05607_c0)
   Maltose [extracellular space] + Phosphoenolpyruvate [cytosol] ⇌ maltose-6-phosphate [cytosol] + Pyruvate [cytosol]
   Genes: WP_095619857.1 or WP_095619755.1 or WP_095623497.1

21. sucrose transport via PEP:Pyr PTS (rxn05655_c0)
   Sucrose [extracellular space] + Phosphoenolpyruvate [cytosol] ⇌ 6-Phosphosucrose [cytosol] + Pyruvate [cytosol]
   Genes: WP_095619857.1 or WP_095619755.1

22. Galactitol transport via PEP:Pyr PTS (rxn05567_c0)
   Dulcose [extracellular space] + Phosphoenolpyruvate [cytosol] ⇌ Galactitol 1-phosphate [cytosol] + Pyruvate [cytosol]
   Genes: WP_095619857.1 or WP_095619755.1

23. N-Acetyl-D-glucosamine transport via PEP:Pyr PTS (rxn05485_c0)
   N-Acetyl-D-glucosamine [extracellular space] + Phosphoenolpyruvate [cytosol] ⇌ Pyruvate [cytosol] + N-Acetyl-D-glucosamine 6-phosphate [cytosol]
   Genes: WP_095619857.1 or WP_095619755.1

24. arbutin transport via PEP:Pyr PTS (rxn05501_c0)
   Ursin [extracellular space] + Phosphoenolpyruvate [cytosol] ⇌ Arbutin-6P [cytosol] + Pyruvate [cytosol]
   Genes: WP_095619857.1 or WP_095619755.1

25. D-sorbitol transport via PEP:Pyr PTS (periplasm) (rxn09242_c0)
   Sorbitol [extracellular space] + Phosphoenolpyruvate [cytosol] ⇌ Pyruvate [cytosol] + Sorbitol 6-phosphate [cytosol]
   Genes: WP_095619857.1 or WP_095619755.1

26. D-mannose transport via PEP:Pyr PTS (rxn05610_c0)
   D-Mannose [extracellular space] + Phosphoenolpyruvate [cytosol] ⇌ D-mannose-6-phosphate [cytosol] + Pyruvate [cytosol]
   Genes: WP_095619857.1 or WP_095619755.1

27. D-glucose transport via PEP:Pyr PTS (rxn05226_c0)
   D-Glucose [extracellular space] + Phosphoenolpyruvate [cytosol] ⇌ D-glucose-6-phosphate [cytosol] + Pyruvate [cytosol]
   Genes: WP_095619857.1 or WP_095619755.1 or WP_095619857.1 or WP_095619755.1

28. trehalose transport via PEP:Pyr PTS (rxn02005_c0)
   TRHL [extracellular space] + Phosphoenolpyruvate [cytosol] ⇌ Trehalose 6-phosphate [cytosol] + Pyruvate [cytosol]
   Genes: WP_095619857.1 or WP_095619755.1

29. Na+/Proline-L symporter (rxn05221_c0)
   L-Proline [extracellular space] + Na+ [extracellular space] ⇌ L-Proline [cytosol] + Na+ [cytosol]
   Genes: WP_095620949.1

30. Cadmium-translocating P-type ATPase (rxn05516_c0), EC 3.6.3.3, 3.6.3.46, 3.A.3.-.-
   Cd2+ [cytosol] + H2O [cytosol] + ATP [cytosol] → Cd2+ [extracellular space] + ADP [cytosol] + Phosphate [cytosol] + H+ [cytosol]
   Genes: WP_095619971.1 or WP_095622745.1 or WP_095621373.1 or WP_095620454.1 or WP_095621355.1 or WP_095621083.1 or WP_095622758.1 or WP_095622784.1 or WP_176475862.1 or WP_095622762.1 or WP_095622790.1 or WP_217987688.1

31. cadminum transport out via antiport (rxn05517_c0)
   H+ [extracellular space] + K+ [extracellular space] + Cd2+ [cytosol] ⇌ H+ [cytosol] + K+ [cytosol] + Cd2+ [extracellular space]
   Genes: WP_095622752.1 or WP_095622749.1

32. Cob(1)alamin transport via ABC system (periplasm) (rxn08192_c0), EC 3.6.3.33
   Cbl [extracellular space] + H2O [cytosol] + ATP [cytosol] → Cbl [cytosol] + ADP [cytosol] + Phosphate [cytosol] + H+ [cytosol]
   Genes: (WP_095620875.1 and WP_095621005.1) or WP_095621301.1

33. ATP phosphohydrolase (glycerol-3-phosphate-importing) (rxn05158_c0), EC 3.6.3.20, 7.6.2.j
   Glycerol-3-phosphate [extracellular space] + H2O [cytosol] + ATP [cytosol] → ADP [cytosol] + Phosphate [cytosol] + H+ [cytosol] + Glycerol-3-phosphate [cytosol]
   Genes: WP_095619947.1 or WP_095619948.1 or WP_095622978.1 or WP_095619746.1 or WP_095621129.1 or WP_095623499.1

34. Na+/glutamate symport (rxn05298_c0)
   L-Glutamate [extracellular space] + Na+ [extracellular space] ⇌ L-Glutamate [cytosol] + Na+ [cytosol]
   Genes: WP_095619944.1

35. Urea-ABC transport (rxn05157_c0)
   Urea [extracellular space] + H2O [cytosol] + ATP [cytosol] → Urea [cytosol] + ADP [cytosol] + Phosphate [cytosol] + H+ [cytosol]
   Genes: WP_095623301.1 or WP_095623254.1 or WP_095623253.1 or WP_217987847.1 or WP_095623255.1

36. calcium transport in/out via proton antiporter (rxn05514_c0), EC 2.A.19.-.-
   Ca2+ [cytosol] + H+ [extracellular space] ⇌ Ca2+ [extracellular space] + H+ [cytosol]
   Genes: WP_095619572.1 or WP_095622065.1 or WP_089677388.1

37. NAD(P) transhydrogenase (periplasm) (rxn09295_c0), EC 1.6.1.1
   NADH [cytosol] + NADP [cytosol] + 2 H+ [extracellular space] ⇌ NAD [cytosol] + NADPH [cytosol] + 2 H+ [cytosol]
   Genes: WP_095620220.1 or WP_095619599.1 or WP_095620220.1 or WP_095622828.1

38. nonpolar-amino-acid-transporting ATPase (rxn05161_c0), EC 3.6.3.22
   L-Leucine [extracellular space] + H2O [cytosol] + ATP [cytosol] → L-Leucine [cytosol] + ADP [cytosol] + Phosphate [cytosol] + H+ [cytosol]
   Genes: WP_095620408.1 or WP_217987734.1 or WP_095620405.1 or WP_095620317.1 or WP_095620653.1 or WP_095620316.1 or WP_095620318.1 or WP_095620315.1 or WP_095620654.1

39. oligopeptide-transporting ATPase (rxn05539_c0), EC 3.6.3.23, 3.A.1.5.-
   Cys-Gly [extracellular space] + H2O [cytosol] + ATP [cytosol] → Cys-Gly [cytosol] + ADP [cytosol] + Phosphate [cytosol] + H+ [cytosol]
   Genes: WP_095620102.1 or WP_217987711.1 or WP_229359133.1 or WP_217987712.1

40. Ammonia transport via diffusion (rxn05466_c0)
   NH3 [extracellular space] ⇌ NH3 [cytosol]
   Genes: WP_095620678.1 or WP_095621286.1

41. nickel transport via ABC system (rxn05174_c0), EC 3.6.3.24, 7.2.2.i
   Ni2+ [extracellular space] + H2O [cytosol] + ATP [cytosol] → Ni2+ [cytosol] + ADP [cytosol] + Phosphate [cytosol] + H+ [cytosol]
   Genes: WP_095621900.1 or WP_217987731.1 or WP_095619415.1 or WP_095619115.1 or WP_095618912.1 or WP_095620491.1 or WP_095620584.1 or WP_095619724.1 or WP_095619114.1 or WP_095619113.1 or WP_095618910.1 or WP_229359118.1 or WP_095619578.1 or WP_095620494.1 or WP_229359119.1 or WP_095619126.1 or WP_095620379.1 or WP_176475754.1 or WP_095620587.1 or WP_095620586.1 or WP_095621901.1 or WP_095619114.1 or WP_095620585.1 or WP_095622283.1 or WP_095618911.1 or WP_217987674.1 or WP_095620378.1 or WP_095620492.1 or WP_095619725.1 or WP_229358963.1 or WP_229358964.1

42. potassium irreversible transport via proton symporter (rxn05595_c0), EC 2.A.37.-.-
   K+ [extracellular space] + H+ [extracellular space] ⇌ K+ [cytosol] + H+ [cytosol]
   Genes: WP_095620443.1 or WP_095622295.1 or WP_095620445.1 or WP_095622296.1

43. oligopeptide-transporting ATPase (rxn05535_c0), EC 3.6.3.23, 3.A.1.5.-
   Gly-Met [extracellular space] + H2O [cytosol] + ATP [cytosol] → Gly-Met [cytosol] + ADP [cytosol] + Phosphate [cytosol] + H+ [cytosol]
   Genes: WP_095620102.1 or WP_229359133.1

44. phosphate-transporting ATPase (rxn05145_c0), EC 3.6.3.27, 3.A.1.7.-, 7.3.2.1
   Phosphate [extracellular space] + H2O [cytosol] + ATP [cytosol] → ADP [cytosol] + 2 Phosphate [cytosol] + H+ [cytosol]
   Genes: WP_095619628.1 or WP_095620810.1 or WP_176475745.1 or WP_095620345.1 or WP_095619996.1 or WP_095619627.1 or WP_095620497.1 or WP_095619629.1 or WP_229359016.1

45. nonpolar-amino-acid-transporting ATPase (rxn05219_c0), EC 3.6.3.22
   L-Methionine [extracellular space] + H2O [cytosol] + ATP [cytosol] → ADP [cytosol] + Phosphate [cytosol] + L-Methionine [cytosol] + H+ [cytosol]
   Genes: (WP_095619007.1 and WP_229358948.1) or WP_095619008.1

46. cytochrome oxidase bo3 (ubiquinol-8: 2.5 protons) (rxn10113_c0)
   0.5 O2 [cytosol] + 2.5 H+ [cytosol] + Ubiquinol-8 [cytosol] → H2O [cytosol] + 2.5 H+ [extracellular space] + Ubiquinone-8 [cytosol]
   Genes: WP_095621266.1 or WP_095621267.1 or (WP_095619364.1 and WP_095619365.1) or WP_095621265.1 or WP_198034486.1 or WP_095621268.1 or (WP_095622079.1 and WP_095622080.1)

47. Transport of citrate, extracellular (rxn05211_c0), EC 2.A.1.6.-
   Citrate [extracellular space] + H+ [extracellular space] ⇌ Citrate [cytosol] + H+ [cytosol]
   Genes: WP_095621501.1

48. Hexadecanoate transport via proton symport (rxn10162_c0)
   Palmitate [extracellular space] + H+ [extracellular space] ⇌ H+ [cytosol] + Palmitate [cytosol]
   Genes: WP_095621375.1

49. ATP phosphohydrolase (polar-amino-acid-importing) (rxn05164_c0), EC 3.6.3.21
   L-Histidine [extracellular space] + H2O [cytosol] + ATP [cytosol] → ADP [cytosol] + Phosphate [cytosol] + H+ [cytosol] + L-Histidine [cytosol]
   Genes: WP_095621338.1 or WP_095621250.1 or WP_095623178.1 or WP_095619967.1

50. oligopeptide-transporting ATPase (rxn05533_c0), EC 3.6.3.23, 3.A.1.5.-
   ala-L-asp-L [extracellular space] + H2O [cytosol] + ATP [cytosol] → ala-L-asp-L [cytosol] + ADP [cytosol] + Phosphate [cytosol] + H+ [cytosol]
   Genes: WP_095620102.1 or WP_229359133.1

51. Transport of deoxycytidine, extracellular (rxn05205_c0)
   Deoxycytidine [extracellular space] + H+ [extracellular space] ⇌ H+ [cytosol] + Deoxycytidine [cytosol]
   Genes: WP_095621272.1

52. Gly-Phe ABC transporters (rxn12850_c0), EC 3.A.1.5.-
   Gly-Phe [extracellular space] + H2O [cytosol] + ATP [cytosol] → ADP [cytosol] + Phosphate [cytosol] + H+ [cytosol] + Gly-Phe [cytosol]
   Genes: WP_095620102.1 or WP_229359133.1

53. spermidine transport via ABC system (rxn05175_c0), EC 3.6.3.31
   Spermidine [extracellular space] + H2O [cytosol] + ATP [cytosol] → Spermidine [cytosol] + ADP [cytosol] + Phosphate [cytosol] + H+ [cytosol]
   Genes: WP_095619400.1 or WP_095620891.1 or WP_095620373.1 or WP_095622257.1 or WP_095621038.1 or ((WP_217987664.1 or WP_095622031.1) and (WP_095618836.1 or WP_176475832.1) and WP_095622259.1 and (WP_095622030.1 or WP_095618835.1)) or WP_095622365.1 or WP_095621037.1 or WP_095619398.1 or WP_095622260.1 or WP_095622364.1 or WP_095621036.1 or WP_095621039.1 or WP_095622366.1

54. Pantothenate sodium symporter (periplasm) (rxn09165_c0)
   PAN [extracellular space] + Na+ [extracellular space] ⇌ PAN [cytosol] + Na+ [cytosol]
   Genes: WP_095619675.1

55. L-carnitine outward transport (H+ antiport) (rxn08262_c0)
   Carnitine [extracellular space] + H+ [extracellular space] ⇌ Carnitine [cytosol] + H+ [cytosol]
   Genes: WP_095620147.1

56. ferrichrome transport via ABC system (rxn05188_c0)
   Ferrichrome [extracellular space] + H2O [cytosol] + ATP [cytosol] → Ferrichrome [cytosol] + ADP [cytosol] + Phosphate [cytosol] + H+ [cytosol]
   Genes: WP_095622507.1 and WP_095622543.1 and (WP_095622506.1 or WP_176475844.1 or WP_217987810.1 or WP_095622481.1 or WP_095622497.1)

57. D-methionine transport via ABC system (rxn05183_c0), EC 7.4.2.j
   D-Methionine [extracellular space] + H2O [cytosol] + ATP [cytosol] → D-Methionine [cytosol] + ADP [cytosol] + Phosphate [cytosol] + H+ [cytosol]
   Genes: WP_095619007.1 and WP_229358948.1

58. formate dehydrogenase (quinone-8: 2 protons) (rxn10114_c0), EC 1.2.2.1
   Formate [cytosol] + 3 H+ [cytosol] + Ubiquinone-8 [cytosol] → CO2 [cytosol] + 2 H+ [extracellular space] + Ubiquinol-8 [cytosol]
   Genes: WP_095619342.1

59. L-alanine transport in via proton symport (rxn05496_c0)
   L-Alanine [extracellular space] + H+ [extracellular space] ⇌ L-Alanine [cytosol] + H+ [cytosol]
   Genes: WP_095620355.1 or WP_095623541.1

60. Alanine-Sodium symporter (rxn05215_c0)
   L-Alanine [extracellular space] + Na+ [extracellular space] ⇌ L-Alanine [cytosol] + Na+ [cytosol]
   Genes: WP_095620355.1 or WP_095623541.1

61. Butyro-betaine ABC transport (rxn05193_c0)
   Butyro-betaine [extracellular space] + H2O [cytosol] + ATP [cytosol] → Butyro-betaine [cytosol] + ADP [cytosol] + Phosphate [cytosol] + H+ [cytosol]
   Genes: (WP_095620090.1 or WP_095619419.1) and WP_095620839.1

62. Gly-Cys ABC transporters (rxn12848_c0), EC 3.A.1.5.-
   Gly-Cys [extracellular space] + H2O [cytosol] + ATP [cytosol] → ADP [cytosol] + Phosphate [cytosol] + H+ [cytosol] + Gly-Cys [cytosol]
   Genes: WP_095620102.1 or WP_095621160.1 or WP_095621160.1 or WP_229359133.1

63. putrescine transport via ABC system (rxn05163_c0), EC 3.6.3.31
   Putrescine [extracellular space] + H2O [cytosol] + ATP [cytosol] → Putrescine [cytosol] + ADP [cytosol] + Phosphate [cytosol] + H+ [cytosol]
   Genes: WP_095619400.1 or WP_095620891.1 or WP_095620373.1 or WP_095622257.1 or WP_095621038.1 or ((WP_217987664.1 or WP_095622031.1) and (WP_095618836.1 or WP_176475832.1) and WP_095622259.1 and (WP_095622030.1 or WP_095618835.1)) or WP_095622365.1 or WP_095621037.1 or WP_095619398.1 or WP_095622029.1 or WP_095618837.1 or WP_095622260.1 or WP_095622364.1 or WP_095621036.1 or WP_095621039.1 or WP_095622366.1

64. Xanthine ion-coupled transport (rxn05202_c0), EC 2.A.40.-.-
   XAN [extracellular space] + H+ [extracellular space] ⇌ H+ [cytosol] + XAN [cytosol]
   Genes: WP_095620564.1

65. oligopeptide-transporting ATPase (rxn05547_c0), EC 3.6.3.23, 3.A.1.5.-
   Gly-Gln [extracellular space] + H2O [cytosol] + ATP [cytosol] → ADP [cytosol] + Phosphate [cytosol] + H+ [cytosol] + Gly-Gln [cytosol]
   Genes: WP_095620102.1 or WP_229359133.1

66. allantoin transport in via proton symport (rxn05682_c0)
   Allantoin [extracellular space] + H+ [extracellular space] ⇌ Allantoin [cytosol] + H+ [cytosol]
   Genes: WP_095620589.1 or WP_095622990.1

67. L-arabinose transport via ABC system (rxn05173_c0)
   L-Arabinose [extracellular space] + H2O [cytosol] + ATP [cytosol] → L-Arabinose [cytosol] + ADP [cytosol] + Phosphate [cytosol] + H+ [cytosol]
   Genes: WP_095622971.1 or WP_095622970.1 or WP_095622969.1

68. ATP phosphohydrolase (disaccharide-importing) (rxn05608_c0), EC 3.6.3.18
   Amylotriose [extracellular space] + H2O [cytosol] + ATP [cytosol] → Amylotriose [cytosol] + ADP [cytosol] + Phosphate [cytosol] + H+ [cytosol]
   Genes: WP_095623497.1

69. ATP phosphohydrolase (vitamin B12-importing) (rxn05515_c0), EC 3.6.3.33
   Vitamin B12r [extracellular space] + H2O [cytosol] + ATP [cytosol] → Vitamin B12r [cytosol] + ADP [cytosol] + Phosphate [cytosol] + H+ [cytosol]
   Genes: WP_095621005.1

70. Heme transport via ABC system (rxn05148_c0)
   Heme [extracellular space] + H2O [cytosol] + ATP [cytosol] → ADP [cytosol] + Phosphate [cytosol] + Heme [cytosol] + H+ [cytosol]
   Genes: WP_095621490.1 or WP_095621488.1 or WP_095621489.1